One subsystem of Path2Models BMID000000141160, a genome-scale metabolic model of Campylobacter hominis (strain ATCC BAA-381 / LMG 19568 / NCTC 13146 / CH001A): 11 reactions and 18 genes.
The model assigns no subsystems; reactions are grouped by the KEGG pathway of their KEGG reaction, so a group may be only a fragment of its pathway. Arrows are two-way because the pipeline did not curate directions.

reaction | equation | compartment | EC | gene rule | PMID
1-(5-phospho-D-ribosyl)-ATP:diphosphate phospho-alpha-D-ribosyl-transferase | ATP + 5-phosphoribosyl diphosphate ⇌ diphosphate(3-) + 1-(5-phospho-D-ribosyl)-ATP | intracellular | 2.4.2.17 | CHAB381_1637 or MetaCyc_GHCX_1373_MONOMER or MetaCyc_GHCX_1642_MONOMER | -
Phosphoribosyl-ATP pyrophosphohydrolase | H(+) + diphosphate(3-) + 1-(5-phosphoribosyl)-5'-AMP ⇌ 1-(5-phospho-D-ribosyl)-ATP + H2O | intracellular | 3.6.1.31 | CHAB381_1447 or MetaCyc_GHCX_1220_MONOMER | -
5-Amino-2-oxopentanoate:2-oxoglutarate aminotransferase | 3-(imidazol-4-yl)-2-oxopropyl phosphate(2-) + L-glutamate ⇌ L-histidinol phosphate(1-) + 2-oxoglutarate | intracellular | 2.6.1.9 | CHAB381_1298 or MetaCyc_GHCX_1302_MONOMER | -
L-Histidinol-phosphate phosphohydrolase | L-histidinol(1+) + phosphate ⇌ L-histidinol phosphate(1-) + H2O | intracellular | 3.1.3.15 | CHAB381_1502 or MetaCyc_GHCX_1506_MONOMER | -
D-erythro-1-(Imidazol-4-yl)glycerol 3-phosphate hydro-lyase | 3-(imidazol-4-yl)-2-oxopropyl phosphate(2-) + H2O ⇌ D-erythro-1-(imidazol-4-yl)glycerol 3-phosphate(2-) | intracellular | 4.2.1.19 | CHAB381_0302 or MetaCyc_GHCX_304_MONOMER | -
R04558 | H(+) + D-erythro-1-(imidazol-4-yl)glycerol 3-phosphate(2-) + 5-amino-1-(5-phospho-D-ribosyl)imidazole-4-carboxamide(2-) + L-glutamate ⇌ 5-[(5-phospho-1-deoxy-D-ribulos-1-ylimino)methylamino]-1-(5-phospho-D-ribosyl)imidazole-4-carboxamide + L-glutamine zwitterion | intracellular | 2.4.2.-, 4.1.3.- | CHAB381_1745 or CHAB381_0947 or MetaCyc_GHCX_951_MONOMER | -
N-(5'-Phospho-D-ribosylformimino)-5-amino-1- (5''-phospho-D-ribosyl)-4-imidazolecarboxamide ketol-isomerase | 1-(5-phospho-D-ribosyl)-5-[(5-phospho-D-ribosylamino)methylideneamino]imidazole-4-carboxamide(4-) ⇌ 5-[(5-phospho-1-deoxy-D-ribulos-1-ylimino)methylamino]-1-(5-phospho-D-ribosyl)imidazole-4-carboxamide | intracellular | 5.3.1.16 | CHAB381_0946 or MetaCyc_GHCX_950_MONOMER | -
1-(5-phospho-D-ribosyl)-AMP 1,6-hydrolase | 1-(5-phospho-D-ribosyl)-5-[(5-phospho-D-ribosylamino)methylideneamino]imidazole-4-carboxamide(4-) ⇌ 1-(5-phosphoribosyl)-5'-AMP + H2O | intracellular | 3.5.4.19 | CHAB381_1447 or MetaCyc_GHCX_1220_MONOMER | -
S-adenosyl-L-methionine:L-histidine N-methyltransferase | H(+) + S-adenosyl-L-homocysteine + N(pros)-methyl-L-histidine ⇌ L-histidine zwitterion + S-adenosyl-L-methionine | intracellular | 2.1.1.- | CHAB381_0720 | -
L-histidinal:NAD+ oxidoreductase | H2O + L-histidinal + NAD(+) ⇌ 2 H(+) + NADH(2-) + L-histidine zwitterion | intracellular | 1.1.1.23 | CHAB381_1216 or MetaCyc_GHCX_1220_MONOMER | -
L-Histidinol:NAD+ oxidoreductase | H(+) + NADH(2-) + L-histidinal ⇌ L-histidinol(1+) + NAD(+) | intracellular | 1.1.1.23 | CHAB381_1216 or MetaCyc_GHCX_1220_MONOMER | -

Subsystem: Histidine metabolism